One subsystem of EMBL GEMs Lactococcus lactis subsp lactis Il1403 IL1403, a genome-scale metabolic model of Lactococcus lactis subsp lactis Il1403 IL1403: 65 reactions and 35 genes.
The model file names no subsystems; reactions are grouped by the subsystem or pathway that their identifiers have in BiGG, VMH, KEGG or MetaCyc, so a group may be only a fragment of its pathway.

1. Adenylate kinase, EC 2.7.4.3
   AMP + ATP <-> 2 ADP  (cytosol)
   Genes: NP_268234.1

2. Adentylate kinase (GTP), EC 2.7.4.4
   AMP + GTP <-> ADP + GDP  (cytosol)

3. Cytosine deaminase, EC 3.5.4.1
   Cytosine + H+ + H2O -> Ammonium + Uracil  (cytosol)
   Genes: NP_266877.1

4. Deoxyuridine phosphorylase, EC 2.4.2.4
   Deoxyuridine + Phosphate <-> 2-Deoxy-D-ribose 1-phosphate + Uracil  (cytosol)
   Genes: NP_267087.1 or NP_267598.1

5. Purine-nucleoside phosphorylase (Deoxyadenosine), EC 2.4.2.1
   Deoxyadenosine + Phosphate <-> 2-Deoxy-D-ribose 1-phosphate + Adenine  (cytosol)
   Genes: NP_267087.1

6. Purine-nucleoside phosphorylase (Deoxyguanosine), EC 2.4.2.4
   Deoxyguanosine + Phosphate <-> 2-Deoxy-D-ribose 1-phosphate + Guanine  (cytosol)
   Genes: NP_267087.1

7. Purine-nucleoside phosphorylase (Deoxyinosine), EC 2.4.2.4
   Deoxyinosine + Phosphate <-> 2-Deoxy-D-ribose 1-phosphate + Hypoxanthine  (cytosol)
   Genes: NP_267087.1

8. Thymidine phosphorylase, EC 2.4.2.4
   Phosphate + Thymidine <-> 2-Deoxy-D-ribose 1-phosphate + Thymine  (cytosol)
   Genes: NP_267598.1

9. Hypoxanthine phosphoribosyltransferase (Hypoxanthine), EC 2.4.2.8
   Hypoxanthine + 5-Phospho-alpha-D-ribose 1-diphosphate -> IMP + Diphosphate  (cytosol)
   Genes: NP_266176.1 or NP_267675.1

10. Purine-nucleoside phosphorylase (Inosine), EC 2.4.2.15
   Inosine + Phosphate <-> Hypoxanthine + Alpha-D-Ribose 1-phosphate  (cytosol)
   Genes: NP_267087.1

11. Purine-nucleoside phosphorylase (Adenosine), EC 2.4.2.1
   Adenosine + Phosphate <-> Adenine + Alpha-D-Ribose 1-phosphate  (cytosol)
   Genes: NP_267087.1

12. Adenine phosphoribosyltransferase, EC 2.4.2.8
   Adenine + 5-Phospho-alpha-D-ribose 1-diphosphate -> AMP + Diphosphate  (cytosol)
   Genes: NP_266789.1

13. Purine-nucleoside phosphorylase (Guanosine), EC 2.4.2.15
   Guanosine + Phosphate <-> Guanine + Alpha-D-Ribose 1-phosphate  (cytosol)
   Genes: NP_267087.1

14. Guanine phosphoribosyltransferase, EC 2.4.2.8
   Guanine + 5-Phospho-alpha-D-ribose 1-diphosphate -> GMP + Diphosphate  (cytosol)
   Genes: NP_266176.1 or NP_266789.1 or NP_267675.1

15. Guanylate kinase (GMP:ATP), EC 2.7.4.8
   ATP + GMP <-> ADP + GDP  (cytosol)
   Genes: NP_268056.1

16. 5'-nucleotidase (GMP), EC 3.1.3.5
   GMP + H2O -> Guanosine + Phosphate  (cytosol)
   Genes: NP_266459.1

17. Purine-nucleoside phosphorylase (Xanthosine), EC 2.4.2.1
   Phosphate + Xanthosine <-> Alpha-D-Ribose 1-phosphate + Xanthine  (cytosol)
   Genes: NP_267087.1

18. Pyrimidine-nucleoside phosphorylase (uracil), EC 2.4.2.3
   Phosphate + Uridine <-> Alpha-D-Ribose 1-phosphate + Uracil  (cytosol)
   Genes: NP_266995.1 or NP_267598.1

19. Uracil phosphoribosyltransferase, EC 2.4.2.9
   5-Phospho-alpha-D-ribose 1-diphosphate + Uracil -> Diphosphate + UMP  (cytosol)
   Genes: NP_267760.1 or NP_268071.1

20. 5'-nucleotidase (UMP), EC 3.1.3.5
   H2O + UMP -> Phosphate + Uridine  (cytosol)
   Genes: NP_266459.1 or NP_267673.1

21. Uridine kinase  ATPUridine, EC 2.7.1.48
   ATP + Uridine -> ADP + H+ + UMP  (cytosol)
   Genes: NP_267816.1

22. UMP kinase, EC 2.7.4.4
   ATP + UMP <-> ADP + UDP  (cytosol)
   Genes: NP_267859.1 or NP_268167.1

23. Uridine kinase (GTP:Uridine), EC 2.7.1.48
   GTP + Uridine -> GDP + H+ + UMP  (cytosol)
   Genes: NP_267816.1

24. Xanthine phosphoribosyltransferase, EC 2.4.2.8
   5-Phospho-alpha-D-ribose 1-diphosphate + Xanthine -> Diphosphate + Xanthosine 5'-phosphate  (cytosol)
   Genes: NP_267302.1 or NP_268416.1

25. 5'-nucleotidase (XMP), EC 3.1.3.5
   H2O + Xanthosine 5'-phosphate -> Phosphate + Xanthosine  (cytosol)
   Genes: NP_266459.1

26. Cytidylate kinase (CMP), EC 2.7.4.25
   ATP + CMP <-> ADP + CDP  (cytosol)
   Genes: NP_267859.1

27. Ribonucleoside-diphosphate reductase (CDP), EC 1.17.4.1
   CDP + Reduced thioredoxin -> DCDP + H2O + Oxidized thioredoxin  (cytosol)
   Genes: NP_267130.1 and NP_267131.1

28. Cytidylate kinase (dCMP), EC 2.7.4.25
   ATP + DCMP <-> ADP + DCDP  (cytosol)
   Genes: NP_267859.1

29. Deoxyadenylate kinase, EC 2.7.4.3
   ATP + DAMP <-> ADP + DADP  (cytosol)
   Genes: NP_267715.2 or NP_268234.1

30. Deoxyguanylate kinase (dGMP:ATP), EC 2.7.4.8
   ATP + DGMP <-> ADP + DGDP  (cytosol)
   Genes: NP_268056.1

31. Nucleoside-diphosphate kinase (ATP:dGDP), EC 2.7.4.6
   ATP + DGDP <-> ADP + DGTP  (cytosol)

32. Nucleoside-diphosphate kinase (ATP:UDP), EC 2.7.4.6
   ATP + UDP <-> ADP + UTP  (cytosol)

33. Ribonucleoside triphosphate reductase  UTP, EC 1.17.4.2
   Reduced thioredoxin + UTP -> DUTP + H2O + Oxidized thioredoxin  (cytosol)
   Genes: NP_266429.1

34. DUTP diphosphatase, EC 3.6.1.23
   DUTP + H2O -> DUMP + H+ + Diphosphate  (cytosol)
   Genes: NP_266332.1 or NP_266611.1 or NP_267241.1 or NP_267564.1

35. 5'-nucleotidase (dUMP), EC 3.1.3.89
   DUMP + H2O -> Deoxyuridine + Phosphate  (cytosol)
   Genes: NP_266459.1 or NP_267673.1

36. Deoxyuridine kinase (ATP:Deoxyuridine), EC 2.7.1.21
   ATP + Deoxyuridine -> ADP + DUMP + H+  (cytosol)
   Genes: NP_266749.1

37. Thymidylate synthase, EC 2.1.1.45
   DUMP + 5,10-Methylenetetrahydrofolate -> 7,8-Dihydrofolate + DTMP  (cytosol)
   Genes: NP_267697.1

38. DTMP kinase, EC 2.7.4.9
   ATP + DTMP <-> ADP + DTDP  (cytosol)
   Genes: NP_266554.1

39. Nucleoside-diphosphate kinase (ATP:dTDP), EC 2.7.4.6
   ATP + DTDP <-> ADP + DTTP  (cytosol)

40. Nucleoside triphosphate pyrophosphorylase (dttp), EC 3.6.1.19
   DTTP + H2O -> DTMP + H+ + Diphosphate  (cytosol)
   Genes: NP_267241.1

41. 5'-nucleotidase (dTMP), EC 3.1.3.89
   DTMP + H2O -> Phosphate + Thymidine  (cytosol)
   Genes: NP_266459.1 or NP_267673.1

42. Thymidine kinase (ATP:thymidine), EC 2.7.1.21
   ATP + Thymidine -> ADP + DTMP + H+  (cytosol)
   Genes: NP_266749.1

43. Uridylate kinase (dUMP), EC 2.7.4.9
   ATP + DUMP <-> ADP + DUDP  (cytosol)
   Genes: NP_266554.1 or NP_267859.1 or NP_268167.1

44. Nicotinate-nucleotide adenylyltransferase, EC 2.7.7.18
   ATP + H+ + Nicotinate D-ribonucleotide <-> Deamino-NAD+ + Diphosphate  (cytosol)
   Genes: NP_267255.1

45. 5'-nucleotidase (CMP), EC 3.1.3.91
   CMP + H2O -> Cytidine + Phosphate  (cytosol)
   Genes: NP_266459.1

46. Cytidine deaminase, EC 3.5.4.5
   Cytidine + H+ + H2O -> Ammonium + Uridine  (cytosol)
   Genes: NP_267595.1

47. ATP:cytidine 5'-phosphotransferase, EC 2.7.1.48
   ATP + Cytidine -> ADP + CMP + H+  (cytosol)
   Genes: NP_267816.1

48. Cytidine kinase (GTP), EC 2.7.1.48
   Cytidine + GTP -> CMP + GDP + H+  (cytosol)
   Genes: NP_267816.1

49. 5'-nucleotidase (dAMP), EC 3.1.3.89
   DAMP + H2O -> Deoxyadenosine + Phosphate  (cytosol)
   Genes: NP_266459.1

50. Deoxyadenosine deaminase, EC 3.5.4.4
   Deoxyadenosine + H+ + H2O -> Deoxyinosine + Ammonium  (cytosol)
   Genes: NP_266443.1

51. 5'-nucleotidase (AMP), EC 3.1.3.5
   AMP + H2O -> Adenosine + Phosphate  (cytosol)
   Genes: NP_266459.1

52. Adenosine deaminase, EC 3.5.4.4
   Adenosine + H+ + H2O -> Inosine + Ammonium  (cytosol)
   Genes: NP_266443.1

53. Adenosine kinase, EC 2.7.1.74
   Adenosine + ATP -> ADP + AMP + H+  (cytosol)
   Genes: YP_008998700.1

54. 5'-nucleotidase (dGMP), EC 3.1.3.89
   DGMP + H2O -> Deoxyguanosine + Phosphate  (cytosol)
   Genes: NP_266459.1

55. Nucleoside-triphosphatase (ITP), EC 3.6.1.5
   H2O + ITP -> H+ + IDP + Phosphate  (cytosol)
   Genes: NP_268083.1

56. Nucleoside-triphosphatase (GTP), EC 3.6.5.6
   GTP + H2O -> GDP + H+ + Phosphate  (cytosol)
   Genes: NP_268083.1

57. Nucleoside-triphosphatase (CTP), EC 3.6.1.5
   CTP + H2O -> CDP + H+ + Phosphate  (cytosol)
   Genes: NP_268083.1

58. Nucleoside triphosphate pyrophosphorylase (ctp), EC 3.6.1.8
   CTP + H2O -> CMP + H+ + Diphosphate  (cytosol)
   Genes: NP_268389.1

59. Ribonucleoside-diphosphate reductase (GDP), EC 1.17.4.1
   GDP + Reduced thioredoxin -> DGDP + H2O + Oxidized thioredoxin  (cytosol)
   Genes: NP_267130.1 and NP_267131.1

60. Ribonucleoside triphosphate reductase  ATP, EC 1.17.4.2
   ATP + Reduced thioredoxin -> DATP + H2O + Oxidized thioredoxin  (cytosol)
   Genes: NP_266429.1

61. Ribonucleoside triphosphate reductase  GTP, EC 1.17.4.2
   GTP + Reduced thioredoxin -> DGTP + H2O + Oxidized thioredoxin  (cytosol)
   Genes: NP_266429.1

62. Ribonucleoside triphosphate reductase  CTP, EC 1.17.4.2
   CTP + Reduced thioredoxin -> DCTP + H2O + Oxidized thioredoxin  (cytosol)
   Genes: NP_266429.1

63. Nucleoside triphosphate pyrophosphorylase (dctp), EC 3.6.1.65
   DCTP + H2O -> DCMP + H+ + Diphosphate  (cytosol)
   Genes: NP_267241.1 or NP_268389.1

64. 5'-nucleotidase (dCMP), EC 3.1.3.89
   DCMP + H2O -> Deoxycytidine + Phosphate  (cytosol)
   Genes: NP_266459.1

65. Deoxycytidine deaminase, EC 3.5.4.5
   Deoxycytidine + H+ + H2O -> Deoxyuridine + Ammonium  (cytosol)
   Genes: NP_267595.1

Genes: NP_266443.1, NP_268234.1, YP_008998700.1, NP_266789.1, NP_266877.1, NP_267595.1, NP_267816.1, NP_267859.1, NP_267715.2, NP_268056.1, NP_266554.1, NP_266749.1, NP_267087.1, NP_267598.1, NP_266332.1, NP_266611.1, NP_267241.1, NP_267564.1, NP_266176.1, NP_267675.1, NP_267255.1, NP_266459.1, NP_267673.1, NP_268083.1, NP_268389.1, NP_266995.1, NP_267130.1, NP_267131.1, NP_266429.1, NP_267697.1, NP_268167.1, NP_267760.1, NP_268071.1, NP_267302.1, NP_268416.1

Subsystem: Nucleotide Salvage Pathway